MAPK signaling pathway - yeast in Yarrowia lipolytica
Subsystem of v4.1.2 (Halion1/dFBA-Y.lipo), a genome-scale metabolic model of Yarrowia lipolytica. It holds 6 reactions and 15 genes.

- UDP-D-glucose [cytoplasm] => (1-3)-beta-D-glucan [cell envelope] + H+ [cytoplasm] + UDP [cytoplasm]. 1,3-beta-glucan synthase (EC 2.4.1.34), encoded by YALI0C01411g or YALI0E21021g. PMID 7649185. KEGG R03118.
- 2 hydrogen peroxide => 2 H2O + oxygen in the cytoplasm. catalase (EC 1.11.1.6), encoded by YALI0E34265g or YALI0E34749g or YALI0F30987g. PMID 3536508.
- 2 hydrogen peroxide => 2 H2O + oxygen in the peroxisome. catalase (EC 1.11.1.6), encoded by YALI0E34265g or YALI0E34749g or YALI0F30987g. PMID 9931255.
- dihydroxyacetone phosphate + H+ + NADH => glycerol 3-phosphate + NAD in the cytoplasm. glycerol-3-phosphate dehydrogenase (NAD) (EC 1.1.1.8), encoded by YALI0B02948g. PMID 8196651. KEGG R00842. Reaction included due to orthology and bidirectional BLAST with S. cerevisiae gene, added by getModelFromHomology
- dihydroxyacetone phosphate + H+ + NADH => glycerol 3-phosphate + NAD in the mitochondrion. glycerol-3-phosphate dehydrogenase (NAD) (EC 1.1.1.8), encoded by YALI0B02948g. KEGG R00842. Reaction included due to orthology and bidirectional BLAST with S. cerevisiae gene, added by getModelFromHomology
- H+ + methylglyoxal + NADPH => (S)-lactaldehyde + NADP(+) in the cytoplasm. L-lactaldehyde:NADP+ 1-oxidoreductase (EC 1.1.1.-, 1.1.1.21, 1.1.1.265, 1.1.1.283), encoded by YALI0B08052g or YALI0C20251g or YALI0D07062g or YALI0D07634g or YALI0D08778g or YALI0D11616g or YALI0D12386g or YALI0F09097g or YALI0F24937g. PMID 12722185. KEGG R02260.